Listeria monocytogenes J0161 (ModelSEED/ProjectNotebooks): Glycerolipid metabolism
Organism: Listeria monocytogenes J0161
4 reactions and 9 genes.
The model file names no subsystems; reactions are grouped by the subsystem or pathway that their identifiers have in BiGG, VMH, KEGG or MetaCyc, so a group may be only a fragment of its pathway.

- Glycerol + NAD <-> Glycerone + NADH + H+ in the cytosol. Glycerol:NAD+ oxidoreductase (EC 1.1.1.6), encoded by peg_3141.
- Glycerol + NAD <-> D-Glyceraldehyde + NADH + H+ in the cytosol. Glycerol:NAD+ oxidoreductase (EC 1.1.1.-, 1.1.1.1, 1.1.1.21), encoded by peg_1819 or peg_706 or peg_2399.
- Glycerol -> H2O + 3-Hydroxypropanal in the cytosol. Glycerol hydro-lyase (EC 4.2.1.30), encoded by peg_2416 or peg_2418 or peg_2417.
- Glycerol + ATP <-> ADP + Glycerol-3-phosphate in the cytosol. ATP:glycerol 3-phosphotransferase (EC 2.7.1.30), encoded by peg_1288 or peg_2534.

Genes: peg_3141, peg_1819, peg_706, peg_2399, peg_2416, peg_2418, peg_2417, peg_1288, peg_2534